ppGpp biosynthesis in an organism or community that the file does not name
Subsystem of bin_126 (David-Lee86/min-com-choc), a genome-scale metabolic model of an organism or community that the file does not name. It holds 6 reactions and 7 genes.

reaction | equation | compartment | EC | gene rule | PMID
ATP:nucleoside-diphosphate phosphatransferase | ATP + GDP -> ADP + GTP | cytosol | - | bin_126_contig1_108175_108810_+ | -
ATP:GTP 3'-pyrophosphotransferase | ATP + GTP -> pppGpp + AMP + H+ | cytosol | - | (bin_126_contig2_756865_758181_+) or (bin_126_contig2_757932_759167_+) | -
guanosine 3'-diphosphate 5'-triphosphate 3'-diphosphatase | pppGpp + H2O -> GTP + diphosphate | cytosol | - | - | -
Guanosine 3'-diphosphate 5'-triphosphate 5'-phosphohydrolase | H2O + pppGpp -> H+ + phosphate + ppGpp | cytosol | - | (bin_126_contig2_969090_969914_+) or (bin_126_contig4_55354_55791_+) or (bin_126_contig4_55881_56117_+) or (bin_126_contig2_969662_970579_+) | -
Guanosine-3',5'-bis(diphosphate) 3'-pyrophosphohydrolase | ppGpp + H2O -> diphosphate + GDP | cytosol | - | - | -
GDP diphosphokinase | ATP + GDP -> AMP + ppGpp + H+ | cytosol | - | (bin_126_contig2_756865_758181_+) or (bin_126_contig2_757932_759167_+) | -

Genes: bin_126_contig2_969090_969914_+, bin_126_contig4_55354_55791_+, bin_126_contig4_55881_56117_+, bin_126_contig2_969662_970579_+, bin_126_contig1_108175_108810_+, bin_126_contig2_756865_758181_+, bin_126_contig2_757932_759167_+